Vibrio cholerae O395 SEED model (ModelSEED/ProjectNotebooks): Glycerol and Glycerol-3-phosphate Uptake and Utilization
Organism: Vibrio cholerae O395
6 reactions and 8 genes.

- ATP + Glycerol <-> ADP + Glycerol-3-phosphate in the cytosol. ATP:glycerol 3-phosphotransferase (EC 2.7.1.30), encoded by peg.596.
- H2O + Glycerophosphoethanolamine <-> Glycerol-3-phosphate + Aminoethanol in the cytosol. sn-Glycero-3-phosphoethanolamine glycerophosphohydrolase (EC 3.1.4.2), encoded by peg.1869 or peg.2.
- NAD + Glycerol-3-phosphate <-> NADH + H+ + Glycerone-phosphate in the cytosol. sn-Glycerol-3-phosphate:NAD+ 2-oxidoreductase (EC 1.1.1.8), encoded by peg.2805.
- FAD + Glycerol-3-phosphate <-> Glycerone-phosphate + FADH2 in the cytosol. sn-Glycerol-3-phosphate:(acceptor) 2-oxidoreductase (EC 1.1.99.5), encoded by peg.521 or peg.598 or (peg.599 and peg.600).
- NADP + Glycerol-3-phosphate <-> NADPH + H+ + Glycerone-phosphate in the cytosol. sn-Glycerol-3-phosphate:NADP+ 2-oxidoreductase (EC 1.1.1.94), encoded by peg.2805.
- H2O + Glycerophosphocholine <-> Glycerol-3-phosphate + Choline in the cytosol. sn-Glycero-3-phosphocholine glycerophosphohydrolase (EC 3.1.4.2), encoded by peg.1869 or peg.2.